AGORA2 Escherichia coli KTE237: Pentose and glucuronate interconversions
Organism: Escherichia coli KTE237
30 reactions and 54 genes.

- 2-Dehydro-3-deoxy-L-pentonate <-> glycolaldehyde + Pyruvate in the cytosol. 2-dehydro-3-deoxy-D-pentonate aldolase, encoded by WP_001551913.1.
- 2-Dehydro-3-deoxy-D-fuconate <-> (R)-lactaldehyde + Pyruvate in the cytosol. 2-Dehydro-3-deoxy-D-fuconate glycolaldehyde, encoded by WP_001551913.1.
- H+ + (R)-lactaldehyde + NADH <-> (R)-propane-1,2-diol + NAD+ in the cytosol. lacaldehyde reductase (R-propane-1,2-diol forming) (EC 1.1.1.77), encoded by WP_000013588.1 or A199_RS08335.
- D-ribulose 5-phosphate(2-) <-> D-Arabinose 5-phosphate in the cytosol. arabinose-5-phosphate isomerase (EC 5.3.1.13), encoded by (A199_RS05825 or A199_RS07045) or A199_RS08120.
- D-Arabinose + ATP <-> ADP + D-Arabinose 5-phosphate + H+ in the cytosol. ATP:D-arabinose 5-phosphotransferase, encoded by A199_RS02975.
- D-Altronate -> 2-Dehydro-3-deoxy-D-gluconate + H2O in the cytosol. altronate hydrolase (EC 4.2.1.7), encoded by A199_RS06320 or WP_001199376.1.
- 2-Dehydro-3-deoxy-D-gluconate + ATP -> 2-Dehydro-3-deoxy-D-gluconate 6-phosphate + ADP + H+ in the cytosol. 2-dehydro-3-deoxygluconokinase (EC 2.7.1.178, 2.7.1.45), encoded by A199_RS04250.
- 2-Dehydro-3-deoxy-D-gluconate + NAD+ <-> 2,5-Diketo-3-deoxy-D-gluconate + H+ + NADH in the cytosol. 2-deoxy-D-gluconate 3-dehydrogenase, encoded by A199_RS24440 or WP_000603518.1 or A199_RS08125.
- L-arabinose <-> L-Ribulose in the cytosol. L-arabinose isomerase (EC 5.3.1.4), encoded by (WP_000151750.1 or A199_RS23400) or (A199_RS12065 or A199_RS14930 or WP_001170677.1 or A199_RS12135).
- 2-Deoxy-D-gluconate + NAD+ <-> 3-Dehydro-2-deoxy-D-gluconate + H+ + NADH in the cytosol. 2-deoxy-D-gluconate 3-dehydrogenase, encoded by WP_000603518.1 or A199_RS24440 or A199_RS08125.
- D-ribose <-> D-ribulose in the cytosol. D ribose aldose ketose isomerase, encoded by A199_RS16720.
- L-Galactono-1,4-lactone + O2 <-> L-ascorbate + Hydrogen peroxide + H+ in the cytosol. L-Galactono-1,4-lactone:oxygen 3-oxidoreductase, encoded by WP_000853964.1.
- D-gluconate + NAD+ <-> 5-Dehydro-D-gluconate + H+ + NADH in the cytosol. D-Gluconate:NAD+ 5-oxidoreductase, encoded by WP_000345753.1 or WP_000998698.1.
- gamma-D-Galactonolactone + H2O <-> D-Galactonate + H+ in the cytosol. D-Galactono-1,4-lactone hydroxyacylhydrolase, encoded by WP_000635534.1.
- ATP + D-Galacturonate <-> ADP + D-Galacturonate 1-phosphate in the cytosol. ATP:D-galacturonate 1-phosphotransferase, encoded by WP_001295424.1.
- D-glucuronate <-> D-Fructuronate in the cytosol. glucuronate isomerase (D-glucuronate) (EC 5.3.1.12), encoded by WP_000187442.1 or A199_RS06315.
- D-Mannonate + NAD+ <-> D-Fructuronate + H+ + NADH in the cytosol. Mannonate oxidoreductase (EC 1.1.1.57), encoded by WP_000208180.1 or A199_RS24145 or A199_RS15105.
- D-Galacturonate <-> D-Tagaturonate in the cytosol. glucuronate isomerase (D-galacturonate) (EC 5.3.1.12), encoded by WP_000187442.1 or A199_RS06315.
- D-Altronate + NAD+ <-> H+ + NADH + D-Tagaturonate in the cytosol. tagaturonate reductase (EC 1.1.1.58), encoded by A199_RS15240 or WP_000854633.1.
- 3-keto-L-gulonate-6-phosphate + H+ -> CO2 + L-Xylulose 5-phosphate in the cytosol. 3-keto-L-gulonate 6-phosphate decarboxylase (EC 4.1.1.85), encoded by A199_RS00410.
- L-Ribulose 5-phosphate <-> L-Xylulose 5-phosphate in the cytosol. L-ribulose-5-phosphate 3-epimerase (EC 5.1.3.22, 5.-.-.-), encoded by 1181781.3.4186_38.peg or 1181781.3.5172_37.peg or 1181781.3.59_38.peg.
- D-Mannonate -> 2-Dehydro-3-deoxy-D-gluconate + H2O in the cytosol. D-mannonate hydrolyase (EC 4.2.1.8), encoded by A199_RS24140 or WP_000438582.1.
- ATP + D-ribulose 5-phosphate(2-) <-> ADP + H+ + D-Ribulose 1,5-bisphosphate in the cytosol. ATP:D-ribulose-5-phosphate 1-phosphotransferase (EC 2.7.1.19), encoded by WP_001274680.1 or A199_RS23785.
- L-Ribulose 5-phosphate <-> D-xylulose 5-phosphate(2-) in the cytosol. L-ribulose-phosphate 4-epimerase (EC 5.1.3.4), encoded by WP_000888651.1 or A199_RS01625 or A199_RS23405.
- ATP + L-xylulose <-> ADP + H+ + L-Xylulose 1-phosphate in the cytosol. Rhamnulokinase (EC 2.7.1.5), encoded by WP_001550363.1 or A199_RS01950.
- UDPglucose <-> H2O + UDP-4-dehydro-6-deoxy-D-glucose in the cytosol. UDP-glucose 4,6-hydro-lyase (UDP-4-dehydro-6-deoxy-D-glucose-forming), encoded by A199_RS24140 or WP_000438582.1.
- H2O + 2 NAD+ + UDPglucose <-> 3 H+ + 2 NADH + UDP-D-glucuronate in the cytosol. UDPglucoseNAD+ oxidoreductase (EC 1.1.1.22), encoded by WP_001305084.1 or A199_RS12175 or A199_RS07015 or WP_000704851.1.
- aldehydo-D-xylose <-> D-xylulose in the cytosol. xylose isomerase (EC 5.3.1.5), encoded by (A199_RS04055 or WP_001149573.1) or (WP_000789997.1 or A199_RS01245).
- 3-dehydro-L-gulonate + NADP+ <-> (4R,5S)-4,5,6-trihydroxy-2,3-dioxohexanoate + H+ + NADPH in the cytosol. 3-Dehydro-L-gulonate:NAD+ 2-oxidoreductase (EC 1.1.1.130), encoded by A199_RS04005 or A199_RS04005.
- (4R,5S)-4,5,6-trihydroxy-2,3-dioxohexanoate + H+ + NADH -> 3-dehydro-L-gulonate + NAD+ in the cytosol. 2,3 dioxo-L-gulonate reductase (EC 1.1.1.-), encoded by A199_RS04005 or A199_RS04005.

Genes: WP_001551913.1, A199_RS04005, A199_RS05825, A199_RS07045, A199_RS08120, A199_RS06320, WP_001199376.1, A199_RS02975, WP_000151750.1, A199_RS23400, A199_RS12065, A199_RS14930, WP_001170677.1, A199_RS12135, A199_RS04250, A199_RS24440, WP_000603518.1, A199_RS08125, A199_RS16720, WP_000853964.1, WP_000345753.1, WP_000998698.1, WP_000635534.1, WP_001295424.1, WP_000187442.1, A199_RS06315, A199_RS00410, WP_000013588.1, A199_RS08335, WP_000208180.1, A199_RS24145, A199_RS15105, A199_RS24140, WP_000438582.1, WP_001274680.1, A199_RS23785, 1181781.3.4186_38.peg, 1181781.3.5172_37.peg, 1181781.3.59_38.peg, WP_000888651.1, A199_RS01625, A199_RS23405, WP_001550363.1, A199_RS01950, A199_RS15240, WP_000854633.1, WP_001305084.1, A199_RS12175, A199_RS07015, WP_000704851.1, A199_RS04055, WP_001149573.1, WP_000789997.1, A199_RS01245